De Novo Triacylglycerol Biosynthesis TG(20:1(11Z)/15:0/22:1(13Z)) (PW173233)

Organism: Rattus norvegicus
Category: Metabolic
Propagated by homology from PW023459

Summary:
A triglyceride (TG, triacylglycerol, TAG, or triacylglyceride) is an ester derived from glycerol and three fatty acids. Triglycerides are the main constituents of body fat in humans and other animals, as well as vegetable fat. They are also present in the blood to enable the bidirectional transference of adipose fat and blood glucose from the liver, and are a major component of human skin oils. (Wikipedia) De novo biosynthesis of triglycerides is also known as the phosphatidic acid pathway, and it is mainly associated with the liver and adipose tissue. All membrane-localized enzymes are coloured dark green in the image. First, dihydroxyacetone phosphate (or glycerone phosphate) from glycolysis is used by the cytosolic enzyme glycerol-3-phosphate dehydrogenase [NAD(+)] to synthesize sn-glycerol 3-phosphate. Second, the mitochondrial outer membrane enzyme glycerol-3-phosphate acyltransferase esterifies an acyl-group to the sn-1 position of sn-glycerol 3-phosphate to form 1-acyl-sn-glycerol 3-phosphate (lysophosphatidic acid or LPA). The next three steps are localized to the endoplasmic reticulum membrane. The enzyme 1-acyl-sn-glycerol-3-phosphate acyltransferase converts LPA into phosphatidic acid (1,2-diacyl-sn-glycerol 3-phosphate) by esterifying an acyl-group to the sn-2 position of the glycerol backbone. Next, magnesium-dependent phosphatidate phosphatase catalyzes the conversion of phosphatidic acid into diacylglycerol. Last, the enzyme diacylglycerol O-acyltransferase synthesizes triacylglycerol from diacylglycerol and a fatty acyl-CoA.

Proteins:
Glycerol-3-phosphate dehydrogenase [NAD(+)], cytoplasmic (Gpd1, Q5I0F4)

Metabolites:
Coenzyme A; DG(20:1(11Z)/15:0/0:0); Dihydroxyacetone phosphate; Erucoyl-CoA; Glycerol 3-phosphate; Gondoyl-CoA; Hydrogen Ion; LysoPA(20:1(11Z)/0:0); NAD; NADH; PA(20:1(11Z)/15:0); Pentadecanoyl-CoA; Phosphate; TG(20:1(11Z)/15:0/22:1(13Z)); Water

Reactions among these elements:
1. Dihydroxyacetone phosphate + NADH => Glycerol 3-phosphate + NAD; catalysed by Glycerol-3-phosphate dehydrogenase [NAD(+)], cytoplasmic
2. Gondoyl-CoA + Glycerol 3-phosphate => Coenzyme A + LysoPA(20:1(11Z)/0:0); catalysed by Glycerol-3-phosphate acyltransferase (Gpat2)
3. LysoPA(20:1(11Z)/0:0) + Pentadecanoyl-CoA => Coenzyme A + PA(20:1(11Z)/15:0); catalysed by 1-Acyl-sn-glycerol-3-phosphate acyltransferase
4. PA(20:1(11Z)/15:0) + Water => DG(20:1(11Z)/15:0/0:0) + Phosphate; catalysed by Phosphatidate phosphatase
5. DG(20:1(11Z)/15:0/0:0) + Erucoyl-CoA => TG(20:1(11Z)/15:0/22:1(13Z)) + Coenzyme A; catalysed by Diacylglycerol O-acyltransferase